Model Exported from COBRA Toolbox (emilpaulitz/PCM): MetaCyc:heme b biosynthesis I (aerobic)
Organism: an organism or community that the file does not name
8 reactions and 6 genes.

1. coproporphyrinogen III oxidase d0 (CPPGO_h), EC 1.3.3.3
   O2, oxygen + 2 H+, proton + Coproporphyrinogen_III + 0.639149 prot_G00197 -> 2 H2O, water + Protoporphyrinogen_IX + 2 CO2, carbon dioxide  (chloroplast)
   Genes: ATTanz_1_1G12340
   Rhea 18257, 18258; KEGG R03220; MetaNetX MNXR96880

2. protoporphyrinogen-IX:oxygen oxidoreductase (R03222), EC 1.3.3.4
   3 O2, oxygen + Protoporphyrinogen_IX + 2.22153 prot_G01031 -> 3 Hydrogen peroxide + Protoporphyrin  (chloroplast)
   Genes: ATTanz_1_4G11850
   Rhea 25576, 25577; KEGG R03222; MetaNetX MNXR195547

3. protoheme ferro-lyase (protoporphyrin-forming) (R00310_EXP_1), EC 4.98.1.1
   Protoporphyrin + Fe2+ + 183.091 prot_O04921 -> Heme + 2 H+, proton  (chloroplast)
   Genes: At2g30390
   Rhea 22584, 22585; KEGG R00310; MetaNetX MNXR99471

4. protoheme ferro-lyase (protoporphyrin-forming) (reversible) (R00310_REV_EXP_1), EC 4.98.1.1
   Heme + 2 H+, proton + 0.0271164 prot_O04921 -> Protoporphyrin + Fe2+  (chloroplast)
   Genes: At2g30390
   Rhea 22584, 22585; KEGG R00310; MetaNetX MNXR99471

5. protoheme ferro-lyase (protoporphyrin-forming) (R00310_EXP_2), EC 4.98.1.1
   Protoporphyrin + Fe2+ + 40.071 prot_P42043 -> Heme + 2 H+, proton  (chloroplast)
   Genes: At5g26030
   Rhea 22584, 22585; KEGG R00310; MetaNetX MNXR99471

6. protoheme ferro-lyase (protoporphyrin-forming) (reversible) (R00310_REV_EXP_2), EC 4.98.1.1
   Heme + 2 H+, proton + 0.02492 prot_P42043 -> Protoporphyrin + Fe2+  (chloroplast)
   Genes: At5g26030
   Rhea 22584, 22585; KEGG R00310; MetaNetX MNXR99471

7. uroporphyrinogen III decarboxylase d0 (UPPD_h_EXP_1), EC 4.1.1.37
   4 H+, proton + Uroporphyrinogen_III + 31.955 prot_G00495 -> Coproporphyrinogen_III + 4 CO2, carbon dioxide  (chloroplast)
   Genes: ATTanz_1_2G39700
   Rhea 19865, 19866; KEGG R03197; MetaNetX MNXR105140

8. uroporphyrinogen III decarboxylase d0 (UPPD_h_EXP_2), EC 4.1.1.37
   4 H+, proton + Uroporphyrinogen_III + 33.8679 prot_G00809 -> Coproporphyrinogen_III + 4 CO2, carbon dioxide  (chloroplast)
   Genes: ATTanz_1_3G23990
   Rhea 19865, 19866; KEGG R03197; MetaNetX MNXR105140